One subsystem of blankName (saracardoso/Metabolic_Models), a genome-scale metabolic model of Homo sapiens: 11 reactions and 8 genes.

reaction | equation | compartment | EC | gene rule | PMID
MAR06393 | hydroxide + monodehydroascorbate -> dehydroascorbic acid + H2O | cytosol | - | - | 11160563
MAR06396 | dehydroascorbic acid + H+ + NADPH -> ascorbate + NADP+ | cytosol | - | GLRX2 or GLRX | -
MAR06394 | ascorbate + lipoic acid -> dehydroascorbic acid + dihydrolipoate | cytosol | 1.8.5.- | - | 11160563 Closed in the default model.
MAR08620 | dehydroascorbic acid + 2 GSH -> ascorbate + GSSG | cytosol | - | - | - Closed in the default model.
MAR08619 | ascorbate + 2 H+ + 2 O2- -> dehydroascorbic acid + 2 H2O2 | cytosol | - | - | - Closed in the default model.
MAR08621 | dehydroascorbic acid + H2O -> 2,3-diketo-L-gulonate | cytosol | - | - | - Closed in the default model.
MAR08624 | 2,3-diketo-L-gulonate + H2O2 -> 2 H+ + oxalate + threonate | cytosol | - | - | - Closed in the default model.
MAR08345 | D-glucurono-6,3-lactone + H2O -> glucuronate + H+ | endoplasmic reticulum | - | - | - Closed in the default model.
MAR08346 | H2O + L-gulono-1,4-lactone -> H+ + L-gulonate | endoplasmic reticulum | - | RGN | - Closed in the default model.
MAR08348 | D-glucurono-6,3-lactone + H+ + NADPH -> L-gulono-1,4-lactone + NADP+ | cytosol | - | - | - Closed in the default model.
MAR08349 | D-glucurono-6,3-lactone + 2 H2O + NAD+ -> D-glucarate + 3 H+ + NADH | cytosol | 1.2.1.3 | ALDH3A2 or ALDH2 or ALDH1B1 or ALDH9A1 or ALDH7A1 | - Closed in the default model.

Subsystem: Ascorbate and aldarate metabolism